AGORA2 Escherichia coli O104 H4 str 11 02033 1: Transport, periplasmatic (part 1 of 6)
Organism: Escherichia coli O104 H4 str 11 02033 1
1159 reactions.

- 1,5-Diaminopentane [extracellular space] <-> 1,5-Diaminopentane [periplasm]. 1,5-Diaminopentane diffusion extracellular to periplasm, no gene assigned.
- 1,5-Diaminopentane [cytosol] + proton [periplasm] + L-lysine [periplasm] <-> 1,5-Diaminopentane [periplasm] + proton [cytosol] + L-lysine [cytosol]. Lysine/Cadaverine antiporter, periplasmatic, no gene assigned.
- proton [periplasm] + L-lysine [periplasm] <-> proton [cytosol] + L-lysine [cytosol]. L-lysine reversible transport via proton symport, periplasmatic, no gene assigned.
- proton [periplasm] + L-lysine [cytosol] -> proton [cytosol] + L-lysine [periplasm]. L-lysine transport out via proton antiport (cytoplasm to extracellular), periplasmatic, no gene assigned.
- L-lysine [extracellular space] <-> L-lysine [periplasm]. L-lysine diffusion extracellular to periplasm, no gene assigned.
- 1,5-Diaminopentane [cytosol] -> 1,5-Diaminopentane [periplasm]. 1,5-Diaminopentane (cadaverine) export, periplasmatic, no gene assigned.
- 1-hydroxy S-ibuprofen-glucuronide [extracellular space] <-> 1-hydroxy S-ibuprofen-glucuronide [periplasm]. 1-hydroxy S-ibuprofen-glucuronide diffusion extracellular to periplasm, no gene assigned.
- 1-hydroxy S-ibuprofen-glucuronide [periplasm] + proton [periplasm] -> 1-hydroxy S-ibuprofen-glucuronide [cytosol] + proton [cytosol]. Glucuronate transport in via proton symport (in),1-hydroxy S-ibuprofen-glucuronide, periplasmatic, no gene assigned.
- 1-hydroxy S-ibuprofen [cytosol] -> 1-hydroxy S-ibuprofen [periplasm]. beta-glucuronidase reaction product export,1-hydroxy S-ibuprofen, periplasmatic, no gene assigned.
- 1-hydroxy S-ibuprofen [extracellular space] <-> 1-hydroxy S-ibuprofen [periplasm]. 1-hydroxy S-ibuprofen diffusion extracellular to periplasm, no gene assigned.
- 1-OH-midazolam-glucuronide [extracellular space] <-> 1-OH-midazolam-glucuronide [periplasm]. 1-OH-midazolam-glucuronide diffusion extracellular to periplasm, no gene assigned.
- 1-OH-midazolam-glucuronide [periplasm] + proton [periplasm] -> 1-OH-midazolam-glucuronide [cytosol] + proton [cytosol]. Glucuronate transport in via proton symport 1-OH-midazolam-glucuronide, periplasmatic, no gene assigned.
- 1-OH-midazolam [cytosol] -> 1-OH-midazolam [periplasm]. beta-glucuronidase reaction product export 1-OH-midazolam, periplasmatic, no gene assigned.
- 1-OH-midazolam [extracellular space] <-> 1-OH-midazolam [periplasm]. 1-OH-midazolam diffusion extracellular to periplasm, no gene assigned.
- 2-Dehydro-3-deoxy-D-gluconate [extracellular space] <-> 2-Dehydro-3-deoxy-D-gluconate [periplasm]. 2-Dehydro-3-deoxy-D-gluconate diffusion extracellular to periplasm, no gene assigned.
- 2-Dehydro-3-deoxy-D-gluconate [periplasm] + proton [periplasm] <-> 2-Dehydro-3-deoxy-D-gluconate [cytosol] + proton [cytosol]. 2-dehydro-3-deoxy-D-gluconate transport via proton symport, reversible, periplasmatic, no gene assigned.
- 2-Demethylmenaquinone 8 [extracellular space] <-> 2-Demethylmenaquinone 8 [periplasm]. 2-Demethylmenaquinone 8 diffusion extracellular to periplasm, no gene assigned.
- 2-Demethylmenaquinone 8 [periplasm] + ATP [cytosol] + Water [cytosol] -> 2-Demethylmenaquinone 8 [cytosol] + ADP [cytosol] + proton [cytosol] + hydrogenphosphate [cytosol]. 2-Demethylmenaquinone 8 uptake via ABC transporter, periplasmatic, no gene assigned.
- 2-hydroxy-atorvastatin-acyl-glucuronide [extracellular space] <-> 2-hydroxy-atorvastatin-acyl-glucuronide [periplasm]. 2-hydroxy-atorvastatin-acyl-glucuronide diffusion extracellular to periplasm, no gene assigned.
- 2-hydroxy-atorvastatin-acyl-glucuronide [periplasm] + proton [periplasm] -> 2-hydroxy-atorvastatin-acyl-glucuronide [cytosol] + proton [cytosol]. Glucuronate transport in via proton symport 2-hydroxy-atorvastatin-acyl-glucuronide, periplasmatic, no gene assigned.
- 2-hydroxy-atorvastatin-acid / ortho-hydroxy-atorvastatin acid [cytosol] -> 2-hydroxy-atorvastatin-acid / ortho-hydroxy-atorvastatin acid [periplasm]. beta-glucuronidase reaction product export 2-hydroxy-atorvastatin-acid / ortho-hydroxy-atorvastatin acid, periplasmatic, no gene assigned.
- 2-hydroxy-atorvastatin-acid / ortho-hydroxy-atorvastatin acid [extracellular space] <-> 2-hydroxy-atorvastatin-acid / ortho-hydroxy-atorvastatin acid [periplasm]. 2-hydroxy-atorvastatin-acid / ortho-hydroxy-atorvastatin acid diffusion extracellular to periplasm, no gene assigned.
- 2-hydroxy-atorvastatin-lactone-glucuronide [extracellular space] <-> 2-hydroxy-atorvastatin-lactone-glucuronide [periplasm]. 2-hydroxy-atorvastatin-lactone-glucuronide diffusion extracellular to periplasm, no gene assigned.
- 2-hydroxy-atorvastatin-lactone-glucuronide [periplasm] + proton [periplasm] -> 2-hydroxy-atorvastatin-lactone-glucuronide [cytosol] + proton [cytosol]. Glucuronate transport in via proton symport 2-hydroxy-atorvastatin-lactone-glucuronide, periplasmatic, no gene assigned.
- 2-hydroxy-atorvastatin-lactone / ortho-hydroxy-atorvastatin lactone [cytosol] -> 2-hydroxy-atorvastatin-lactone / ortho-hydroxy-atorvastatin lactone [periplasm]. beta-glucuronidase reaction product export 2-hydroxy-atorvastatin-lactone / ortho-hydroxy-atorvastatin lactone, periplasmatic, no gene assigned.
- 2-hydroxy-atorvastatin-lactone / ortho-hydroxy-atorvastatin lactone [extracellular space] <-> 2-hydroxy-atorvastatin-lactone / ortho-hydroxy-atorvastatin lactone [periplasm]. 2-hydroxy-atorvastatin-lactone / ortho-hydroxy-atorvastatin lactone diffusion extracellular to periplasm, no gene assigned.
- 2-hydroxy S-ibuprofen-glucuronide [extracellular space] <-> 2-hydroxy S-ibuprofen-glucuronide [periplasm]. 2-hydroxy S-ibuprofen-glucuronide diffusion extracellular to periplasm, no gene assigned.
- 2-hydroxy S-ibuprofen-glucuronide [periplasm] + proton [periplasm] -> 2-hydroxy S-ibuprofen-glucuronide [cytosol] + proton [cytosol]. Glucuronate transport in via proton symport (in),2-hydroxy S-ibuprofen-glucuronide, periplasmatic, no gene assigned.
- 2-hydroxy-S-ibuprofen [cytosol] -> 2-hydroxy-S-ibuprofen [periplasm]. beta-glucuronidase reaction product export,2-hydroxy-S-ibuprofen, periplasmatic, no gene assigned.
- 2-hydroxy-S-ibuprofen [extracellular space] <-> 2-hydroxy-S-ibuprofen [periplasm]. 2-hydroxy-S-ibuprofen diffusion extracellular to periplasm, no gene assigned.
- 2-Oxobutanoate [extracellular space] <-> 2-Oxobutanoate [periplasm]. 2-Oxobutanoate diffusion extracellular to periplasm, no gene assigned.
- 2-Oxobutanoate [periplasm] + proton [periplasm] <-> 2-Oxobutanoate [cytosol] + proton [cytosol]. 2-Oxobutanoate transport via proton symport, reversible, periplasmatic, no gene assigned.
- 2-Hydroxy Carbamazepine Glucuronide [extracellular space] <-> 2-Hydroxy Carbamazepine Glucuronide [periplasm]. 2-Hydroxy Carbamazepine Glucuronide diffusion extracellular to periplasm, no gene assigned.
- 2-Hydroxy Carbamazepine Glucuronide [periplasm] + proton [periplasm] -> 2-Hydroxy Carbamazepine Glucuronide [cytosol] + proton [cytosol]. Glucuronate transport in via proton symport 2-Hydroxy Carbamazepine Glucuronide, periplasmatic, no gene assigned.
- 2-Hydroxycarbamazepine [cytosol] -> 2-Hydroxycarbamazepine [periplasm]. beta-glucuronidase reaction product export 2-Hydroxycarbamazepine, periplasmatic, no gene assigned.
- 2-Hydroxycarbamazepine [extracellular space] <-> 2-Hydroxycarbamazepine [periplasm]. 2-Hydroxycarbamazepine diffusion extracellular to periplasm, no gene assigned.
- 2-Hydroxymetronidazole Glucuronide [extracellular space] <-> 2-Hydroxymetronidazole Glucuronide [periplasm]. 2-Hydroxymetronidazole Glucuronide diffusion extracellular to periplasm, no gene assigned.
- 2-Hydroxymetronidazole Glucuronide [periplasm] + proton [periplasm] -> 2-Hydroxymetronidazole Glucuronide [cytosol] + proton [cytosol]. Glucuronate transport in via proton symport 2-Hydroxymetronidazole Glucuronide, periplasmatic, no gene assigned.
- 2-Hydroxymetronidazole [cytosol] -> 2-Hydroxymetronidazole [periplasm]. beta-glucuronidase reaction product export 2-Hydroxymetronidazole, periplasmatic, no gene assigned.
- 2-Hydroxymetronidazole [extracellular space] <-> 2-Hydroxymetronidazole [periplasm]. 2-Hydroxymetronidazole diffusion extracellular to periplasm, no gene assigned.
- L-dopa [extracellular space] <-> L-dopa [periplasm]. L-dopa diffusion extracellular to periplasm, no gene assigned.
- L-dopa [periplasm] + Dopamine [cytosol] <-> L-dopa [cytosol] + Dopamine [periplasm]. L-Dopa/Dopamine antiport, periplasmatic, no gene assigned.
- Dopamine [extracellular space] <-> Dopamine [periplasm]. Dopamine diffusion extracellular to periplasm, no gene assigned.
- 3-hydroxy S-ibuprofen-glucuronide [extracellular space] <-> 3-hydroxy S-ibuprofen-glucuronide [periplasm]. 3-hydroxy S-ibuprofen-glucuronide diffusion extracellular to periplasm, no gene assigned.
- 3-hydroxy S-ibuprofen-glucuronide [periplasm] + proton [periplasm] -> 3-hydroxy S-ibuprofen-glucuronide [cytosol] + proton [cytosol]. Glucuronate transport in via proton symport (in),3-hydroxy S-ibuprofen-glucuronide, periplasmatic, no gene assigned.
- 3-hydroxy S-ibuprofen [cytosol] -> 3-hydroxy S-ibuprofen [periplasm]. beta-glucuronidase reaction product export,3-hydroxy S-ibuprofen, periplasmatic, no gene assigned.
- 3-hydroxy S-ibuprofen [extracellular space] <-> 3-hydroxy S-ibuprofen [periplasm]. 3-hydroxy S-ibuprofen diffusion extracellular to periplasm, no gene assigned.
- 3-methoxy-acetaminophen [cytosol] -> 3-methoxy-acetaminophen [periplasm]. beta-glucuronidase reaction product export 3-methoxy-acetaminophen, periplasmatic, no gene assigned.
- 3-methoxy-acetaminophen [extracellular space] <-> 3-methoxy-acetaminophen [periplasm]. 3-methoxy-acetaminophen diffusion extracellular to periplasm, no gene assigned.
- 3-Hydroxy Carbamazepine Glucuronide [extracellular space] <-> 3-Hydroxy Carbamazepine Glucuronide [periplasm]. 3-Hydroxy Carbamazepine Glucuronide diffusion extracellular to periplasm, no gene assigned.
- 3-Hydroxy Carbamazepine Glucuronide [periplasm] + proton [periplasm] -> 3-Hydroxy Carbamazepine Glucuronide [cytosol] + proton [cytosol]. Glucuronate transport in via proton symport 3-Hydroxy Carbamazepine Glucuronide, periplasmatic, no gene assigned.
- 3-Hydroxycarbamazepine [cytosol] -> 3-Hydroxycarbamazepine [periplasm]. beta-glucuronidase reaction product export 3-Hydroxycarbamazepine, periplasmatic, no gene assigned.
- 3-Hydroxycarbamazepine [extracellular space] <-> 3-Hydroxycarbamazepine [periplasm]. 3-Hydroxycarbamazepine diffusion extracellular to periplasm, no gene assigned.
- 3-Hydroxydesloratadine Glucuronide [extracellular space] <-> 3-Hydroxydesloratadine Glucuronide [periplasm]. 3-Hydroxydesloratadine Glucuronide diffusion extracellular to periplasm, no gene assigned.
- 3-Hydroxydesloratadine Glucuronide [periplasm] + proton [periplasm] -> 3-Hydroxydesloratadine Glucuronide [cytosol] + proton [cytosol]. Glucuronate transport in via proton symport 3-Hydroxydesloratadine Glucuronide, periplasmatic, no gene assigned.
- 3-Hydroxydesloratadine [cytosol] -> 3-Hydroxydesloratadine [periplasm]. beta-glucuronidase reaction product export 3-Hydroxydesloratadine, periplasmatic, no gene assigned.
- 3-Hydroxydesloratadine [extracellular space] <-> 3-Hydroxydesloratadine [periplasm]. 3-Hydroxydesloratadine diffusion extracellular to periplasm, no gene assigned.
- 3-Hydroxy N-Desethylamiodarone Glucuronide (3-Hydroxy_MDEA_Glc) (M15) [extracellular space] <-> 3-Hydroxy N-Desethylamiodarone Glucuronide (3-Hydroxy_MDEA_Glc) (M15) [periplasm]. 3-Hydroxy N-Desethylamiodarone Glucuronide (3-Hydroxy_MDEA_Glc) (M15) diffusion extracellular to periplasm, no gene assigned.
- 3-Hydroxy N-Desethylamiodarone Glucuronide (3-Hydroxy_MDEA_Glc) (M15) [periplasm] + proton [periplasm] -> 3-Hydroxy N-Desethylamiodarone Glucuronide (3-Hydroxy_MDEA_Glc) (M15) [cytosol] + proton [cytosol]. Glucuronate transport in via proton symport 3-Hydroxy N-Desethylamiodarone Glucuronide (3-Hydroxy_MDEA_Glc) (M15), periplasmatic, no gene assigned.
- 3-Hydroxy N-Desethylamiodarone (3-Hydroxy_MDEA) (M8) [cytosol] -> 3-Hydroxy N-Desethylamiodarone (3-Hydroxy_MDEA) (M8) [periplasm]. beta-glucuronidase reaction product export 3-Hydroxy N-Desethylamiodarone (3-Hydroxy_MDEA) (M8), periplasmatic, no gene assigned.
- 3-Hydroxy N-Desethylamiodarone (3-Hydroxy_MDEA) (M8) [extracellular space] <-> 3-Hydroxy N-Desethylamiodarone (3-Hydroxy_MDEA) (M8) [periplasm]. 3-Hydroxy N-Desethylamiodarone (3-Hydroxy_MDEA) (M8) diffusion extracellular to periplasm, no gene assigned.
- 3-Hydroxymorphinan O-Glucuronide [extracellular space] <-> 3-Hydroxymorphinan O-Glucuronide [periplasm]. 3-Hydroxymorphinan O-Glucuronide diffusion extracellular to periplasm, no gene assigned.
- 3-Hydroxymorphinan O-Glucuronide [periplasm] + proton [periplasm] -> 3-Hydroxymorphinan O-Glucuronide [cytosol] + proton [cytosol]. Glucuronate transport in via proton symport 3-Hydroxymorphinan O-Glucuronide, periplasmatic, no gene assigned.
- 3-Hydroxymorphinan [cytosol] -> 3-Hydroxymorphinan [periplasm]. beta-glucuronidase reaction product export 3-Hydroxymorphinan, periplasmatic, no gene assigned.
- 3-Hydroxymorphinan [extracellular space] <-> 3-Hydroxymorphinan [periplasm]. 3-Hydroxymorphinan diffusion extracellular to periplasm, no gene assigned.
- 4-Aminobutanoate [extracellular space] <-> 4-Aminobutanoate [periplasm]. 4-Aminobutanoate diffusion extracellular to periplasm, no gene assigned.
- 4-Aminobutanoate [periplasm] + proton [periplasm] -> 4-Aminobutanoate [cytosol] + proton [cytosol]. 4-aminobutyrate reversible transport in via proton symport, irreversible, periplasmatic, no gene assigned.
- 4-Aminobutanoate [cytosol] + L-glutamate [periplasm] <-> 4-Aminobutanoate [periplasm] + L-glutamate [cytosol]. 4-aminobutyrate/glutamate antiport, periplasmatic, no gene assigned.
- 4-Aminobenzoate [extracellular space] <-> 4-Aminobenzoate [periplasm]. 4-Aminobenzoate diffusion extracellular to periplasm, no gene assigned.
- 4-Aminobenzoate [periplasm] + proton [periplasm] -> 4-Aminobenzoate [cytosol] + proton [cytosol]. 4-aminobenzoic acid transport via proton symport, periplasmatic, no gene assigned.
- 4-Dehydroxytempol 1-O-Glucuronide [extracellular space] <-> 4-Dehydroxytempol 1-O-Glucuronide [periplasm]. 4-Dehydroxytempol 1-O-Glucuronide diffusion extracellular to periplasm, no gene assigned.
- 4-Dehydroxytempol 1-O-Glucuronide [periplasm] + proton [periplasm] -> 4-Dehydroxytempol 1-O-Glucuronide [cytosol] + proton [cytosol]. Glucuronate transport in via proton symport 4-Dehydroxytempol 1-O-Glucuronide, periplasmatic, no gene assigned.
- 4-Dehydroxytempol [cytosol] -> 4-Dehydroxytempol [periplasm]. beta-glucuronidase reaction product export 4-Dehydroxytempol, periplasmatic, no gene assigned.
- 4-Dehydroxytempol [extracellular space] <-> 4-Dehydroxytempol [periplasm]. 4-Dehydroxytempol diffusion extracellular to periplasm, no gene assigned.
- 4-OH-midazolam-glucuronide [extracellular space] <-> 4-OH-midazolam-glucuronide [periplasm]. 4-OH-midazolam-glucuronide diffusion extracellular to periplasm, no gene assigned.
- 4-OH-midazolam-glucuronide [periplasm] + proton [periplasm] -> 4-OH-midazolam-glucuronide [cytosol] + proton [cytosol]. Glucuronate transport in via proton symport 4-OH-midazolam-glucuronide, periplasmatic, no gene assigned.
- (4-hydroxyphenyl)acetaldehyde [extracellular space] <-> (4-hydroxyphenyl)acetaldehyde [periplasm]. (4-hydroxyphenyl)acetaldehyde diffusion extracellular to periplasm, no gene assigned.
- (4-hydroxyphenyl)acetaldehyde [periplasm] + proton [periplasm] <-> (4-hydroxyphenyl)acetaldehyde [cytosol] + proton [cytosol]. (4-hydroxyphenyl)acetaldehyde transport in via proton symport reversible, periplasmatic, no gene assigned.
- 4-OH-midazolam [cytosol] -> 4-OH-midazolam [periplasm]. beta-glucuronidase reaction product export 4-OH-midazolam, periplasmatic, no gene assigned.
- 4-OH-midazolam [extracellular space] <-> 4-OH-midazolam [periplasm]. 4-OH-midazolam diffusion extracellular to periplasm, no gene assigned.
- 4-Hydroxydiclofenac Glucuronide [extracellular space] <-> 4-Hydroxydiclofenac Glucuronide [periplasm]. 4-Hydroxydiclofenac Glucuronide diffusion extracellular to periplasm, no gene assigned.
- 4-Hydroxydiclofenac Glucuronide [periplasm] + proton [periplasm] -> 4-Hydroxydiclofenac Glucuronide [cytosol] + proton [cytosol]. Glucuronate transport in via proton symport 4-Hydroxydiclofenac Glucuronide, periplasmatic, no gene assigned.
- 4-Hydroxydiclofenac [cytosol] -> 4-Hydroxydiclofenac [periplasm]. beta-glucuronidase reaction product export 4-Hydroxydiclofenac, periplasmatic, no gene assigned.
- 4-Hydroxydiclofenac [extracellular space] <-> 4-Hydroxydiclofenac [periplasm]. 4-Hydroxydiclofenac diffusion extracellular to periplasm, no gene assigned.
- 4-Hydroxybenzyl Ketoprofen Glucuronide [extracellular space] <-> 4-Hydroxybenzyl Ketoprofen Glucuronide [periplasm]. 4-Hydroxybenzyl Ketoprofen Glucuronide diffusion extracellular to periplasm, no gene assigned.
- 4-Hydroxybenzyl Ketoprofen Glucuronide [periplasm] + proton [periplasm] -> 4-Hydroxybenzyl Ketoprofen Glucuronide [cytosol] + proton [cytosol]. Glucuronate transport in via proton symport 4-Hydroxybenzyl Ketoprofen Glucuronide, periplasmatic, no gene assigned.
- 4-Hydroxybenzyl Ketoprofen [cytosol] -> 4-Hydroxybenzyl Ketoprofen [periplasm]. beta-glucuronidase reaction product export 4-Hydroxybenzyl Ketoprofen, periplasmatic, no gene assigned.
- 4-Hydroxybenzyl Ketoprofen [extracellular space] <-> 4-Hydroxybenzyl Ketoprofen [periplasm]. 4-Hydroxybenzyl Ketoprofen diffusion extracellular to periplasm, no gene assigned.
- 4-Hydroxy Levamisole Glucuronide [extracellular space] <-> 4-Hydroxy Levamisole Glucuronide [periplasm]. 4-Hydroxy Levamisole Glucuronide diffusion extracellular to periplasm, no gene assigned.
- 4-Hydroxy Levamisole Glucuronide [periplasm] + proton [periplasm] -> 4-Hydroxy Levamisole Glucuronide [cytosol] + proton [cytosol]. Glucuronate transport in via proton symport 4-Hydroxy Levamisole Glucuronide, periplasmatic, no gene assigned.
- 4-Hydroxy Levamisole (M1) [cytosol] -> 4-Hydroxy Levamisole (M1) [periplasm]. beta-glucuronidase reaction product export 4-Hydroxy Levamisole (M1), periplasmatic, no gene assigned.
- 4-Hydroxy Levamisole (M1) [extracellular space] <-> 4-Hydroxy Levamisole (M1) [periplasm]. 4-Hydroxy Levamisole (M1) diffusion extracellular to periplasm, no gene assigned.
- 4-Hydroxymethamphetamine Glucuronide [extracellular space] <-> 4-Hydroxymethamphetamine Glucuronide [periplasm]. 4-Hydroxymethamphetamine Glucuronide diffusion extracellular to periplasm, no gene assigned.
- 4-Hydroxymethamphetamine Glucuronide [periplasm] + proton [periplasm] -> 4-Hydroxymethamphetamine Glucuronide [cytosol] + proton [cytosol]. Glucuronate transport in via proton symport 4-Hydroxymethamphetamine Glucuronide, periplasmatic, no gene assigned.
- 4-Hydroxymethamphetamine [cytosol] -> 4-Hydroxymethamphetamine [periplasm]. beta-glucuronidase reaction product export 4-Hydroxymethamphetamine, periplasmatic, no gene assigned.
- 4-Hydroxymethamphetamine [extracellular space] <-> 4-Hydroxymethamphetamine [periplasm]. 4-Hydroxymethamphetamine diffusion extracellular to periplasm, no gene assigned.
- 4-Hydroxypropranolol Glucuronide [extracellular space] <-> 4-Hydroxypropranolol Glucuronide [periplasm]. 4-Hydroxypropranolol Glucuronide diffusion extracellular to periplasm, no gene assigned.
- 4-Hydroxypropranolol Glucuronide [periplasm] + proton [periplasm] -> 4-Hydroxypropranolol Glucuronide [cytosol] + proton [cytosol]. Glucuronate transport in via proton symport 4-Hydroxypropranolol Glucuronide, periplasmatic, no gene assigned.
- 4-Hydroxypropanolol [cytosol] -> 4-Hydroxypropanolol [periplasm]. beta-glucuronidase reaction product export 4-Hydroxypropanolol, periplasmatic, no gene assigned.
- 4-Hydroxypropanolol [extracellular space] <-> 4-Hydroxypropanolol [periplasm]. 4-Hydroxypropanolol diffusion extracellular to periplasm, no gene assigned.
- 4-Hydroxy Triazolam Glucuronide [extracellular space] <-> 4-Hydroxy Triazolam Glucuronide [periplasm]. 4-Hydroxy Triazolam Glucuronide diffusion extracellular to periplasm, no gene assigned.
- 4-Hydroxy Triazolam Glucuronide [periplasm] + proton [periplasm] -> 4-Hydroxy Triazolam Glucuronide [cytosol] + proton [cytosol]. Glucuronate transport in via proton symport 4-Hydroxy Triazolam Glucuronide, periplasmatic, no gene assigned.
- 4-Hydroxytriazolam [cytosol] -> 4-Hydroxytriazolam [periplasm]. beta-glucuronidase reaction product export 4-Hydroxytriazolam, periplasmatic, no gene assigned.
- 4-Hydroxytriazolam [extracellular space] <-> 4-Hydroxytriazolam [periplasm]. 4-Hydroxytriazolam diffusion extracellular to periplasm, no gene assigned.
- 4-Hydroxyvoriconazole Glucuronide [extracellular space] <-> 4-Hydroxyvoriconazole Glucuronide [periplasm]. 4-Hydroxyvoriconazole Glucuronide diffusion extracellular to periplasm, no gene assigned.
- 4-Hydroxyvoriconazole Glucuronide [periplasm] + proton [periplasm] -> 4-Hydroxyvoriconazole Glucuronide [cytosol] + proton [cytosol]. Glucuronate transport in via proton symport 4-Hydroxyvoriconazole Glucuronide, periplasmatic, no gene assigned.
- 4-Hydroxyvoriconazole [cytosol] -> 4-Hydroxyvoriconazole [periplasm]. beta-glucuronidase reaction product export 4-Hydroxyvoriconazole, periplasmatic, no gene assigned.
- 4-Hydroxyvoriconazole [extracellular space] <-> 4-Hydroxyvoriconazole [periplasm]. 4-Hydroxyvoriconazole diffusion extracellular to periplasm, no gene assigned.
- 5-Aminosalicylic Acid (Mesalamine) [extracellular space] <-> 5-Aminosalicylic Acid (Mesalamine) [periplasm]. 5-aminosalicylic acid (Mesalamine) diffusion extracellular to periplasm, no gene assigned.
- 5-Aminosalicylic Acid (Mesalamine) [periplasm] <-> 5-Aminosalicylic Acid (Mesalamine) [cytosol]. 5-aminosalicylic acid permease, periplasmatic, no gene assigned.
- 5-Fluorouracil [extracellular space] <-> 5-Fluorouracil [periplasm]. 5-Fluorouracil diffusion extracellular to periplasm, no gene assigned.
- 5-Fluorouracil [periplasm] <-> 5-Fluorouracil [cytosol]. 5-Fluorouracil transport via Faciliated Diffusion, periplasmatic, no gene assigned.
- 5-Methyltetrahydrofolate [extracellular space] <-> 5-Methyltetrahydrofolate [periplasm]. 5-Methyltetrahydrofolate diffusion extracellular to periplasm, no gene assigned.
- 5-hydroxy-fluvastatin-glucuronide [extracellular space] <-> 5-hydroxy-fluvastatin-glucuronide [periplasm]. 5-hydroxy-fluvastatin-glucuronide diffusion extracellular to periplasm, no gene assigned.
- 5-hydroxy-fluvastatin-glucuronide [periplasm] + proton [periplasm] -> 5-hydroxy-fluvastatin-glucuronide [cytosol] + proton [cytosol]. Glucuronate transport in via proton symport 5-hydroxy-fluvastatin-glucuronide, periplasmatic, no gene assigned.
- 5-hydroxy-fluvastatin [cytosol] -> 5-hydroxy-fluvastatin [periplasm]. beta-glucuronidase reaction product export 5-hydroxy-fluvastatin, periplasmatic, no gene assigned.
- 5-hydroxy-fluvastatin [extracellular space] <-> 5-hydroxy-fluvastatin [periplasm]. 5-hydroxy-fluvastatin diffusion extracellular to periplasm, no gene assigned.
- 5-Hydroxy-Sulfapyridine-O-Glucuronide [extracellular space] <-> 5-Hydroxy-Sulfapyridine-O-Glucuronide [periplasm]. 5-Hydroxy-Sulfapyridine-O-Glucuronide diffusion extracellular to periplasm, no gene assigned.
- 5-Hydroxy-Sulfapyridine-O-Glucuronide [periplasm] + proton [periplasm] -> 5-Hydroxy-Sulfapyridine-O-Glucuronide [cytosol] + proton [cytosol]. Glucuronate transport in via proton symport 5-Hydroxy-Sulfapyridine-O-Glucuronide, periplasmatic, no gene assigned.
- 5-Hydroxy-Sulfapyridine [cytosol] -> 5-Hydroxy-Sulfapyridine [periplasm]. beta-glucuronidase reaction product export 5-Hydroxy-Sulfapyridine, periplasmatic, no gene assigned.
- 5-Hydroxy-Sulfapyridine [extracellular space] <-> 5-Hydroxy-Sulfapyridine [periplasm]. 5-Hydroxy-Sulfapyridine diffusion extracellular to periplasm, no gene assigned.
- 6-beta-OH-gliclazide-glucuronide [extracellular space] <-> 6-beta-OH-gliclazide-glucuronide [periplasm]. 6-beta-OH-gliclazide-glucuronide diffusion extracellular to periplasm, no gene assigned.
- 6-beta-OH-gliclazide-glucuronide [periplasm] + proton [periplasm] -> 6-beta-OH-gliclazide-glucuronide [cytosol] + proton [cytosol]. Glucuronate transport in via proton symport 6-beta-OH-gliclazide-glucuronide, periplasmatic, no gene assigned.
- 6-beta-OH-gliclazide [cytosol] -> 6-beta-OH-gliclazide [periplasm]. beta-glucuronidase reaction product export 6-beta-OH-gliclazide, periplasmatic, no gene assigned.
- 6-beta-OH-gliclazide [extracellular space] <-> 6-beta-OH-gliclazide [periplasm]. 6-beta-OH-gliclazide diffusion extracellular to periplasm, no gene assigned.
- 6-hydroxy-fluvastatin-glucuronide [extracellular space] <-> 6-hydroxy-fluvastatin-glucuronide [periplasm]. 6-hydroxy-fluvastatin-glucuronide diffusion extracellular to periplasm, no gene assigned.
- 6-hydroxy-fluvastatin-glucuronide [periplasm] + proton [periplasm] -> 6-hydroxy-fluvastatin-glucuronide [cytosol] + proton [cytosol]. Glucuronate transport in via proton symport 6-hydroxy-fluvastatin-glucuronide, periplasmatic, no gene assigned.
- 6-hydroxy-fluvastatin [cytosol] -> 6-hydroxy-fluvastatin [periplasm]. beta-glucuronidase reaction product export 6-hydroxy-fluvastatin, periplasmatic, no gene assigned.
- 6-hydroxy-fluvastatin [extracellular space] <-> 6-hydroxy-fluvastatin [periplasm]. 6-hydroxy-fluvastatin diffusion extracellular to periplasm, no gene assigned.
- 7-Aminoclonazepam [extracellular space] <-> 7-Aminoclonazepam [periplasm]. 7-Aminoclonazepam diffusion extracellular to periplasm, no gene assigned.
- 7-beta-OH-gliclazide-glucuronide [extracellular space] <-> 7-beta-OH-gliclazide-glucuronide [periplasm]. 7-beta-OH-gliclazide-glucuronide diffusion extracellular to periplasm, no gene assigned.
- 7-beta-OH-gliclazide-glucuronide [periplasm] + proton [periplasm] -> 7-beta-OH-gliclazide-glucuronide [cytosol] + proton [cytosol]. Glucuronate transport in via proton symport (in),7-beta-OH-gliclazide-glucuronide, periplasmatic, no gene assigned.
- 7-beta-OH-gliclazide [cytosol] -> 7-beta-OH-gliclazide [periplasm]. beta-glucuronidase reaction product export,7-beta-OH-gliclazide, periplasmatic, no gene assigned.
- 7-beta-OH-gliclazide [extracellular space] <-> 7-beta-OH-gliclazide [periplasm]. 7-beta-OH-gliclazide diffusion extracellular to periplasm, no gene assigned.
- 7-Dehydrochenodeoxycholate [extracellular space] <-> 7-Dehydrochenodeoxycholate [periplasm]. 7-Dehydrochenodeoxycholate diffusion extracellular to periplasm, no gene assigned.
- 3alpha,12alpha-Dihydroxy-7-oxo-5beta-cholanate [extracellular space] <-> 3alpha,12alpha-Dihydroxy-7-oxo-5beta-cholanate [periplasm]. 3alpha,12alpha-Dihydroxy-7-oxo-5beta-cholanate diffusion extracellular to periplasm, no gene assigned.
- 3alpha,12alpha-Dihydroxy-7-oxo-5beta-cholanate [periplasm] + proton [periplasm] <-> 3alpha,12alpha-Dihydroxy-7-oxo-5beta-cholanate [cytosol] + proton [cytosol]. Bile acid transport, 7-Dehydrocholate, periplasmatic, no gene assigned.
- 7-hydroxy-Efavirenz Glucuronide [extracellular space] <-> 7-hydroxy-Efavirenz Glucuronide [periplasm]. 7-hydroxy-Efavirenz Glucuronide diffusion extracellular to periplasm, no gene assigned.
- 7-hydroxy-Efavirenz Glucuronide [periplasm] + proton [periplasm] -> 7-hydroxy-Efavirenz Glucuronide [cytosol] + proton [cytosol]. Glucuronate transport in via proton symport 7-hydroxy-Efavirenz Glucuronide, periplasmatic, no gene assigned.
- 7-hydroxy-Efavirenz [cytosol] -> 7-hydroxy-Efavirenz [periplasm]. beta-glucuronidase reaction product export 7-hydroxy-Efavirenz, periplasmatic, no gene assigned.
- 7-hydroxy-Efavirenz [extracellular space] <-> 7-hydroxy-Efavirenz [periplasm]. 7-hydroxy-Efavirenz diffusion extracellular to periplasm, no gene assigned.
- 8,14-Dihydroxyefavirenz Glucuronide [extracellular space] <-> 8,14-Dihydroxyefavirenz Glucuronide [periplasm]. 8,14-Dihydroxyefavirenz Glucuronide diffusion extracellular to periplasm, no gene assigned.
- 8,14-Dihydroxyefavirenz Glucuronide [periplasm] + proton [periplasm] -> 8,14-Dihydroxyefavirenz Glucuronide [cytosol] + proton [cytosol]. Glucuronate transport in via proton symport 8 14-Dihydroxyefavirenz Glucuronide, periplasmatic, no gene assigned.
- 8,14-Dihydroxyefavirenz [cytosol] -> 8,14-Dihydroxyefavirenz [periplasm]. beta-glucuronidase reaction product export 8 14-Dihydroxyefavirenz, periplasmatic, no gene assigned.
- 8,14-Dihydroxyefavirenz [extracellular space] <-> 8,14-Dihydroxyefavirenz [periplasm]. 8,14-Dihydroxyefavirenz diffusion extracellular to periplasm, no gene assigned.
- 8-hydroxy-Efavirenz Glucuronide [extracellular space] <-> 8-hydroxy-Efavirenz Glucuronide [periplasm]. 8-hydroxy-Efavirenz Glucuronide diffusion extracellular to periplasm, no gene assigned.
- 8-hydroxy-Efavirenz Glucuronide [periplasm] + proton [periplasm] -> 8-hydroxy-Efavirenz Glucuronide [cytosol] + proton [cytosol]. Glucuronate transport in via proton symport 8-hydroxy-Efavirenz Glucuronide, periplasmatic, no gene assigned.
- 8-hydroxy-Efavirenz [cytosol] -> 8-hydroxy-Efavirenz [periplasm]. beta-glucuronidase reaction product export 8-hydroxy-Efavirenz, periplasmatic, no gene assigned.
- 8-hydroxy-Efavirenz [extracellular space] <-> 8-hydroxy-Efavirenz [periplasm]. 8-hydroxy-Efavirenz diffusion extracellular to periplasm, no gene assigned.
- N-Acetyl-5-Aminosalicylic Acid [cytosol] <-> N-Acetyl-5-Aminosalicylic Acid [periplasm]. N-Acetyl-5-Aminosalicylic Acid permease, periplasmatic, no gene assigned.
- N-Acetyl-5-Aminosalicylic Acid [extracellular space] <-> N-Acetyl-5-Aminosalicylic Acid [periplasm]. N-Acetyl-5-Aminosalicylic Acid diffusion extracellular to periplasm, no gene assigned.
- Acetaldehyde [extracellular space] <-> Acetaldehyde [periplasm]. acetaldehyde diffusion extracellular to periplasm, no gene assigned.
- Acetaldehyde [periplasm] <-> Acetaldehyde [cytosol]. Acetaldehyde Reversible Transport, periplasmatic, no gene assigned.
- N-acetyl-D-glucosamine [extracellular space] <-> N-acetyl-D-glucosamine [periplasm]. N-acetyl-D-glucosamine diffusion extracellular to periplasm, no gene assigned.
- N-acetyl-D-glucosamine [periplasm] + Phosphoenolpyruvate [cytosol] -> N-acetyl-D-glucosamine 6-phosphate(2-) [cytosol] + Pyruvate [cytosol]. N-Acetyl-D-glucosamine transport via PEP:Pyr PTS, periplasmatic, no gene assigned.
- N-Acetylisoniazid [cytosol] <-> N-Acetylisoniazid [periplasm]. N-Acetylisoniazid permease, periplasmatic, no gene assigned.
- N-Acetylisoniazid [extracellular space] <-> N-Acetylisoniazid [periplasm]. N-Acetylisoniazid diffusion extracellular to periplasm, no gene assigned.
- Acetaminophen glucuronide [extracellular space] <-> Acetaminophen glucuronide [periplasm]. Acetaminophen glucuronide diffusion extracellular to periplasm, no gene assigned.
- Acetaminophen glucuronide [periplasm] + proton [periplasm] -> Acetaminophen glucuronide [cytosol] + proton [cytosol]. Glucuronate transport in via proton symport Acetaminophen glucuronide, periplasmatic, no gene assigned.
- Acetaminophen Glucuronide [extracellular space] <-> Acetaminophen Glucuronide [periplasm]. Acetaminophen Glucuronide diffusion extracellular to periplasm, no gene assigned.
- Acetaminophen Glucuronide [periplasm] + proton [periplasm] -> Acetaminophen Glucuronide [cytosol] + proton [cytosol]. Glucuronate transport in via proton symport Acetaminophen Glucuronide, periplasmatic, no gene assigned.
- acetaminophen/ paracetamol [cytosol] -> acetaminophen/ paracetamol [periplasm]. beta-glucuronidase reaction product export Acetaminophen, periplasmatic, no gene assigned.
- acetaminophen/ paracetamol [extracellular space] <-> acetaminophen/ paracetamol [periplasm]. acetaminophen/ paracetamol diffusion extracellular to periplasm, no gene assigned.
- Acetyl 4-Aminobenzoylglycine Glucuronide [extracellular space] <-> Acetyl 4-Aminobenzoylglycine Glucuronide [periplasm]. Acetyl 4-Aminobenzoylglycine Glucuronide diffusion extracellular to periplasm, no gene assigned.
- Acetyl 4-Aminobenzoylglycine Glucuronide [periplasm] + proton [periplasm] -> Acetyl 4-Aminobenzoylglycine Glucuronide [cytosol] + proton [cytosol]. Glucuronate transport in via proton symport Acetyl 4-Aminobenzoylglycine Glucuronide, periplasmatic, no gene assigned.
- Acetyl 4-Aminobenzoylglycine [cytosol] -> Acetyl 4-Aminobenzoylglycine [periplasm]. beta-glucuronidase reaction product export Acetyl 4-Aminobenzoylglycine, periplasmatic, no gene assigned.
- Acetyl 4-Aminobenzoylglycine [extracellular space] <-> Acetyl 4-Aminobenzoylglycine [periplasm]. Acetyl 4-Aminobenzoylglycine diffusion extracellular to periplasm, no gene assigned.
- Acetate [extracellular space] <-> Acetate [periplasm]. acetate diffusion extracellular to periplasm, no gene assigned.
- Acetate [periplasm] <-> Acetate [cytosol]. acetate transporter, periplasmatic, no gene assigned.
- Adenosine [extracellular space] <-> Adenosine [periplasm]. Adenosine diffusion extracellular to periplasm, no gene assigned.
- Adenosine [periplasm] + proton [periplasm] <-> Adenosine [cytosol] + proton [cytosol]. Adenosine Transport Cnt3, periplasmatic, no gene assigned.
- Adenosylcobalamin [extracellular space] <-> Adenosylcobalamin [periplasm]. Adenosylcobalamin diffusion extracellular to periplasm, no gene assigned.
- Adenosylcobalamin [periplasm] + ATP [cytosol] + Water [cytosol] -> Adenosylcobalamin [cytosol] + ADP [cytosol] + proton [cytosol] + hydrogenphosphate [cytosol]. Adenosylcobalamin transport via ABC system, periplasmatic, no gene assigned.
- Adenosylcobalamin [cytosol] -> Adenosylcobalamin [periplasm]. Release of B12 by SIMPle Diffusion, periplasmatic, no gene assigned.
- 2-Oxoglutarate [extracellular space] <-> 2-Oxoglutarate [periplasm]. 2-Oxoglutarate diffusion extracellular to periplasm, no gene assigned.
- 2-Oxoglutarate [periplasm] + proton [periplasm] <-> 2-Oxoglutarate [cytosol] + proton [cytosol]. 2-oxoglutarate reversible transport via symport, periplasmatic, no gene assigned.
- L-alanyl-L-aspartate [extracellular space] <-> L-alanyl-L-aspartate [periplasm]. L-alanyl-L-aspartate diffusion extracellular to periplasm, no gene assigned.
- L-alanyl-L-aspartate [periplasm] + ATP [cytosol] + Water [cytosol] -> ADP [cytosol] + L-alanyl-L-aspartate [cytosol] + proton [cytosol] + hydrogenphosphate [cytosol]. L-alanyl-L-aspartate transport via ABC system, periplasmatic, no gene assigned.
- L-alanyl-L-glutamine [extracellular space] <-> L-alanyl-L-glutamine [periplasm]. L-alanyl-L-glutamine diffusion extracellular to periplasm, no gene assigned.
- L-alanyl-L-glutamine [periplasm] + ATP [cytosol] + Water [cytosol] -> ADP [cytosol] + L-alanyl-L-glutamine [cytosol] + proton [cytosol] + hydrogenphosphate [cytosol]. L-alanyl-L-glutamine transport via ABC system, periplasmatic, no gene assigned.